One subsystem of model_without_propensities (StochSS/GillesPy2), a genome-scale metabolic model of Synechocystis sp. PCC 6803: 67 reactions and 61 genes.
The model file names no subsystems; reactions are grouped by the subsystem or pathway that their identifiers have in BiGG, VMH, KEGG or MetaCyc, so a group may be only a fragment of its pathway.

- Adenosyl cobinamide phosphate + GTP + H+ => Adenosine-GDP-cobinamide + Diphosphate in the cytosplasm. Adenosyl cobinamide phosphate guanyltransferase (EC 2.7.7.62), encoded by slr0216.
- Adenosine-GDP-cobinamide + N1-(alpha-D-ribosyl)-5,6-dimethylbenzimidazole => Adenosylcobalamin + GMP + H+ in the cytosplasm. Adenosylcobalamin 5'-phosphate synthase (EC 2.7.8.26), encoded by slr0636.
- Adenosyl cobyrinate diamide + 4 ATP + 4 L-Glutamine + 4 H2O => Adenosyl cobyrinate hexaamide, Adenosylcobyric acid + 4 ADP + 4 L-Glutamate + 4 H+ + 4 Phosphate in the cytosplasm. adenosylcobyric acid synthase (glutamine-hydrolysing) (EC 6.3.5.10), encoded by slr0618.
- ATP + Dihydropteroate + L-Glutamate => ADP + 7,8-Dihydrofolate + H+ + Phosphate in the cytosplasm. dihydrofolate synthase (EC 6.3.2.12, 6.3.2.17), encoded by slr2026.
- 7,8-Dihydrofolate + H+ + NADPH <=> NADP+ + 5,6,7,8-Tetrahydrofolate in the cytosplasm. dihydrofolate reductase (EC 1.5.1.3), no gene assigned.
- ATP + L-Cysteine + L-Glutamate => ADP + gamma-L-Glutamyl-L-cysteine + H+ + Phosphate in the cytosplasm. gamma-glutamylcysteine synthetase (EC 6.3.2.2), encoded by slr1269.
- ATP + gamma-L-Glutamyl-L-cysteine + Glycine => ADP + Reduced glutathione + H+ + Phosphate in the cytosplasm. glutathione synthetase (EC 6.3.2.3), encoded by slr1238.
- ATP + L-Glutamate + tRNA (Glu) => AMP + L-Glutamyl-tRNA(Glu) + Diphosphate in the cytosplasm. Glutamyl-tRNA synthetase (EC 6.1.1, 6.1.1.17, 6.1.1.24), encoded by sll0179.
- L-Glutamyl-tRNA(Glu) + H+ + NADPH => L-Glutamate 1-semialdehyde + NADP+ + tRNA (Glu) in the cytosplasm. glutamyl-tRNA reductase (EC 1.2.1.70), encoded by slr1808.
- 5-Amino-6-(5'-phosphoribosylamino)uracil + H+ + NADPH => 5-Amino-6-(5'-phosphoribitylamino)uracil + NADP+ in the cytosplasm. 5-amino-6-(5-phosphoribosylamino)uracil reductase (EC 1.1.1.193), encoded by slr0066.
- 5-Amino-6-(5'-phosphoribitylamino)uracil + H2O => 4-(1-D-Ribitylamino)-5-aminouracil + Phosphate in the cytosplasm. pyrimidine phosphatase (EC 3.1.3.-, 3.1.3.104), no gene assigned.
- 4-(1-D-Ribitylamino)-5-aminouracil + 3,4-dihydroxy-2-butanone 4-phosphate => 6,7-Dimethyl-8-(1-D-ribityl)lumazine + 2 H2O + Phosphate in the cytosplasm. riboflavin synthase (EC 2.5.1.78, 2.5.1.9), encoded by sll1282.
- 2 6,7-Dimethyl-8-(1-D-ribityl)lumazine => 4-(1-D-Ribitylamino)-5-aminouracil + Riboflavin in the cytosplasm. riboflavin synthase(b) (EC 2.5.1.9), encoded by sll0300.
- ATP + Riboflavin => ADP + FMN + H+ in the cytosplasm. riboflavin kinase (EC 2.7.1.26), encoded by slr1882.
- ATP + FMN + H+ => FAD + Diphosphate in the cytosplasm. FMN adenylyltransferase (EC 2.7.7.2), encoded by slr1882.
- L-Aspartate + H+ => beta-Alanine + CO2 in the cytosplasm. aspartate 1-decarboxylase (EC 4.1.1.11, 4.1.1.15), encoded by sll0892.
- beta-Alanine + ATP + (R)-Pantoate => AMP + H+ + (R)-Pantothenate + Diphosphate in the cytosplasm. pantothenate synthase (EC 6.3.2.1), encoded by sll1249.
- ATP + (R)-Pantothenate => D-4'-Phosphopantothenate + ADP + H+ in the cytosplasm. pantothenate kinase (EC 2.7.1.33), encoded by slr0812.
- L-Aspartate + O2 => Hydrogen peroxide + H+ + Iminoaspartate in the cytosplasm. L-aspartate oxidase (EC 1.4.3.16), encoded by sll0631.
- Dihydroxyacetone phosphate + Iminoaspartate => 2 H2O + Phosphate + Quinolinate in the cytosplasm. quinolinate synthase (EC 2.5.1.72), encoded by sll0622.
- 2 H+ + 5-Phospho-alpha-D-ribose 1-diphosphate + Quinolinate => CO2 + Nicotinate D-ribonucleotide + Diphosphate in the cytosplasm. nicotinate-nucleotide diphosphorylase (carboxylating) (EC 2.4.2.19), encoded by slr0936.
- S-Adenosyl-L-methionine + Dethiobiotin + Sulfur => Biotin + 5'-Deoxyadenosine + H+ + L-Methionine in the cytosplasm. Biotin synthase (EC 2.8.1.6), encoded by slr1364.
- D-Ribulose 5-phosphate => 3,4-dihydroxy-2-butanone 4-phosphate + Formate + H+ in the cytosplasm. 3,4-Dihydroxy-2-butanone-4-phosphate synthase (EC 4.1.99.12), encoded by sll1894.
- ATP + Dephospho-CoA => ADP + CoA + H+ in the cytosplasm. dephospho-CoA kinase (EC 2.7.1.24), encoded by slr0553.
- GTP + H2O => 2-Amino-4-hydroxy-6-(erythro-1,2,3-trihydroxypropyl)dihydropteridine triphosphate + Formate + H+ in the cytosplasm. GTP cyclohydrolase I (EC 3.5.4.16), encoded by slr0426.
- 2-Amino-4-hydroxy-6-(erythro-1,2,3-trihydroxypropyl)dihydropteridine triphosphate + H2O => Dihydroneopterin monophosphate + H+ + Diphosphate in the cytosplasm. Dihydroneopterin triphosphate pyrophosphatase (EC 3.6.1.67), no gene assigned.
- Dihydroneopterin monophosphate + H2O => Dihydroneopterin + Phosphate in the cytosplasm. Dihydroneopterin monophosphate dephosphorylase (EC 3.6.1, 3.6.1.-), no gene assigned.
- chorismate <=> Isochorismate in the cytosplasm. isochorismate synthase (EC 5.4.4.2), encoded by slr0817.
- Isochorismate + Succinate semialdehyde-thiamin diphosphate anion => 2-Succinyl-6-hydroxy-2,4-cyclohexadiene-1-carboxylate + Pyruvate + Thiamine diphosphate in the cytosplasm. 2-succinyl-6-hydroxy-2,4-cyclohexadiene 1-carboxylate synthase, encoded by sll0603.
- 2-Succinyl-6-hydroxy-2,4-cyclohexadiene-1-carboxylate => H2O + o-Succinylbenzoate in the cytosplasm. O-succinylbenzoate-CoA synthase (EC 4.2.1.113), encoded by sll0409.
- ATP + CoA + o-Succinylbenzoate => AMP + Diphosphate + O-Succinylbenzoyl-CoA in the cytosplasm. o-succinylbenzoate-CoA ligase (EC 6.2.1.26), encoded by slr0492.
- O-Succinylbenzoyl-CoA => CoA + 1,4-Dihydroxy-2-naphthoate in the cytosplasm. naphthoate synthase (EC 4.1.3.36), encoded by sll1127.
- Glyceraldehyde 3-phosphate + H+ + Pyruvate => CO2 + 1-deoxy-D-xylulose 5-phosphate in the cytosplasm. 1-deoxy-D-xylulose 5-phosphate synthase (EC 2.2.1.7), encoded by sll1945.
- 1-deoxy-D-xylulose 5-phosphate + H+ + NADPH => 2-C-methyl-D-erythritol 4-phosphate + NADP+ in the cytosplasm. 1-deoxy-D-xylulose reductoisomerase (EC 1.1.1.267), encoded by sll0019.
- 2-C-methyl-D-erythritol 4-phosphate + CTP + H+ => 4-(cytidine 5'-diphospho)-2-C-methyl-D-erythritol + Diphosphate in the cytosplasm. 2-C-methyl-D-erythritol 4-phosphate cytidylyltransferase (EC 2.7.7.60), encoded by slr0951.
- 4-(cytidine 5'-diphospho)-2-C-methyl-D-erythritol + ATP => 2-phospho-4-(cytidine 5'-diphospho)-2-C-methyl-D-erythritol + ADP + H+ in the cytosplasm. 4-(cytidine 5'-diphospho)-2-C-methyl-D-erythritol kinase (EC 2.7.1.148), encoded by sll0711.
- 2-phospho-4-(cytidine 5'-diphospho)-2-C-methyl-D-erythritol => 2-C-methyl-D-erythritol 2,4-cyclodiphosphate + CMP in the cytosplasm. 2-C-methyl-D-erythritol 2,4-cyclodiphosphate synthase (EC 4.6.1.12), encoded by slr1542.
- 1-deoxy-D-xylulose 5-phosphate + NAD+ + O-Phospho-4-hydroxy-L-threonine => CO2 + 2 H2O + H+ + NADH + Pyridoxine 5'-phosphate + Phosphate in the cytosplasm. Pyridoxine 5'-phosphate synthase, encoded by sll0660.
- ATP + L-Cysteine + 1-deoxy-D-xylulose 5-phosphate + L-Tyrosine => 4-Hydroxy-benzyl alcohol + 4-Methyl-5-(2-phosphoethyl)-thiazole + L-Alanine + AMP + CO2 + H2O + H+ + Diphosphate in the cytosplasm. thiazole phosphate synthesis, encoded by slr0633 or ssr0102.
- 2-Methyl-4-amino-5-hydroxymethylpyrimidine diphosphate + 4-Methyl-5-(2-phosphoethyl)-thiazole + H+ => Diphosphate + Thiamin monophosphate in the cytosplasm. thiamine-phosphate diphosphorylase (EC 2.5.1.3), encoded by sll0635.
- L-Alanine + H+ + Pimeloyl-CoA <=> 8-Amino-7-oxononanoate + CO2 + CoA in the cytosplasm. 8-amino-7-oxononanoate synthase (EC 2.3.1.47), encoded by slr0917.
- 2-Oxoglutarate + H+ + Thiamine diphosphate => CO2 + Succinate semialdehyde-thiamin diphosphate anion in the cytosplasm. 2-oxoglutarate decarboxylase (EC 4.1.1.71), encoded by sll0603.
- Isopentenyl diphosphate <=> Dimethylallyl diphosphate in the cytosplasm. isopentenyl-diphosphate D-isomerase (EC 5.3.3.2), encoded by sll1556.
- Dimethylallyl diphosphate + Isopentenyl diphosphate => Geranyl diphosphate + Diphosphate in the cytosplasm. dimethylallyltranstransferase (EC 2.5.1.1), encoded by slr0739.
- Geranyl diphosphate + Isopentenyl diphosphate => Farnesyl diphosphate + Diphosphate in the cytosplasm. geranyltranstransferase (EC 2.5.1.10), encoded by slr1255.
- Farnesyl diphosphate + H2O + Protoheme => Heme O + Diphosphate in the cytosplasm. Heme O synthase (EC 2.5.1.-), encoded by sll1899.
- H2O + Heme O => 4 H+ + Heme A in the cytosplasm. Heme A synthase (EC 1.3), encoded by sll1898.
- 3-Methyl-2-oxobutanoate + H2O + 5,10-Methylenetetrahydrofolate => 2-Dehydropantoate + 5,6,7,8-Tetrahydrofolate in the cytosplasm. 3-methyl-2-oxobutanoate hydroxymethyltransferase (EC 2.1.2.11), encoded by slr0526.
- 2-Dehydropantoate + H+ + NADPH => NADP+ + (R)-Pantoate in the cytosplasm. 2-dehydropantoate 2-reductase (EC 1.1.1.169), no gene assigned.
- ATP + NAD+ => ADP + H+ + NADP+ in the cytosplasm. NAD kinase (EC 2.7.1.23), encoded by sll1415 or slr0400.
- ATP + H+ + NMN => NAD+ + Diphosphate in the cytosplasm. nicotinamide-nucleotide adenylyltransferase (EC 2.7.7.1, 2.7.7.18), encoded by slr0787.
- H2O + NAD+ => ADPribose + H+ + Nicotinamide in the cytosplasm. NAD nucleosidase (EC 3.2.2.5, 3.2.2.6, 3.5.1.-), no gene assigned.
- 3-Octaprenyl-4-hydroxybenzoate + H+ => 2-Octaprenylphenol + CO2 in the cytosplasm. Octaprenyl-hydroxybenzoate decarboxylase (EC 4.1.1.98), encoded by sll0936 or slr1099.
- 2 5-Amino-4-oxopentanoate => 2 H2O + H+ + Porphobilinogen in the cytosplasm. porphobilinogen synthase (EC 4.2.1.24), encoded by sll1994.
- H2O + 4 Porphobilinogen => Hydroxymethylbilane + 4 Ammonium in the cytosplasm. hydroxymethylbilane synthase (EC 2.5.1.61, 4.3.1.8), encoded by slr1887.
- Hydroxymethylbilane => H2O + Uroporphyrinogen III in the cytosplasm. uroporphyrinogen-III synthase (EC 4.2.1.75), encoded by sll0166.
- 2 S-Adenosyl-L-methionine + Uroporphyrinogen III => 2 S-Adenosyl-L-homocysteine + dihydrosirohydrochlorin + H+ in the cytosplasm. uroporphyrinogen methyltransferase (EC 2.1.1.107), encoded by sll0378.
- 4 H+ + Uroporphyrinogen III => 4 CO2 + Coproporphyrinogen III in the cytosplasm. uroporphyrinogen decarboxylase (uroporphyrinogen III) (EC 4.1.1.37), encoded by slr0536.
- Coproporphyrinogen III + 2 H+ + O2 => 2 CO2 + 2 H2O + Protoporphyrinogen IX in the cytosplasm. coproporphyrinogen oxidase (O2 required) (EC 1.3.3.3), encoded by sll1185.
- 1.5 O2 + Protoporphyrinogen IX => 3 H2O + Protoporphyrin in the cytosplasm. protoporphyrinogen oxidase (aerobic) (EC 1.3.3.4), encoded by slr1790.
- Fe2+ + Protoporphyrin => 2 H+ + Protoheme in the cytosplasm. Ferrochelatase (EC 4.99.1.1), encoded by slr0839.
- 2 S-Adenosyl-L-methionine + Coproporphyrinogen III => 2 CO2 + 2 5'-Deoxyadenosine + 2 L-Methionine + Protoporphyrinogen IX in the cytosplasm. Oxygen Independent coproporphyrinogen-III oxidase (EC 1.3.98.3, 1.3.99.22), encoded by sll1917 or sll1876.
- N-((R)-4-Phosphopantothenoyl)-L-cysteine + H+ => CO2 + Pantetheine 4'-phosphate in the cytosplasm. phosphopantothenoylcysteine decarboxylase (EC 4.1.1.36), encoded by sll0250.
- H2O + O2 + Pyridoxamine 5'-phosphate => Hydrogen peroxide + Ammonium + Pyridoxal 5'-phosphate in the cytosplasm. pyridoxamine 5'-phosphate oxidase (EC 1.4.3.5), encoded by sll1440.
- ATP + Thiamin => ADP + H+ + Thiamin monophosphate in the cytosplasm. thiamine kinase (EC 2.7.1.89), no gene assigned.
- chorismate + L-Glutamine => 4-amino-4-deoxychorismate + L-Glutamate in the cytosplasm. 4-amino-4-deoxychorismate synthase (EC 2.6.1.85), no gene assigned.
- 4-amino-4-deoxychorismate => 4-Aminobenzoate + H+ + Pyruvate in the cytosplasm. 4-aminobenzoate synthase (EC 4.1.3.38), encoded by slr0887.

Subsystem: Cofactor and Prosthetic Group Biosynthesis